Cardiolipin Biosynthesis CL(22:5(4Z,7Z,10Z,13Z,16Z)/18:4(6Z,9Z,12Z,15Z)/20:3(11Z,14Z,17Z)/16:0) (SMP0708510)

Organism: Rattus norvegicus
Category: Metabolite Pathway / Metabolic

Description:
Cardiolipin (CL) is an important component of the inner mitochondrial membrane where it constitutes about 20% of the total lipid composition. It is essential for the optimal function of numerous enzymes that are involved in mitochondrial energy metabolism (Wikipedia). Cardiolipin biosynthesis occurs mainly in the mitochondria, but there also exists an alternative synthesis route for CDP-diacylglycerol that takes place in the endoplasmic reticulum. This second route may supplement this pathway. All membrane-localized enzymes are coloured dark green in the image. First, dihydroxyacetone phosphate (or glycerone phosphate) from glycolysis is used by the cytosolic enzyme glycerol-3-phosphate dehydrogenase [NAD(+)] to synthesize sn-glycerol 3-phosphate. Second, the mitochondrial outer membrane enzyme glycerol-3-phosphate acyltransferase esterifies an acyl-group to the sn-1 position of sn-glycerol 3-phosphate to form 1-acyl-sn-glycerol 3-phosphate (lysophosphatidic acid or LPA). Third, the enzyme 1-acyl-sn-glycerol-3-phosphate acyltransferase converts LPA into phosphatidic acid (PA or 1,2-diacyl-sn-glycerol 3-phosphate) by esterifying an acyl-group to the sn-2 position of the glycerol backbone. PA is then transferred to the inner mitochondrial membrane to continue cardiolipin synthesis. Fourth, magnesium-dependent phosphatidate cytidylyltransferase catalyzes the conversion of PA into CDP-diacylglycerol. Fifth, CDP-diacylglycerol--glycerol-3-phosphate 3-phosphatidyltransferase synthesizes phosphatidylglycerophosphate (PGP). Sixth, phosphatidylglycerophosphatase and protein-tyrosine phosphatase dephosphorylates PGP to form phosphatidylglycerol (PG). Last, cardiolipin synthase catalyzes the synthesis of cardiolipin by transferring a phosphatidyl group from a second CDP-diacylglycerol to PG. It requires a divalent metal cation cofactor.

References:
PMID 15057822, PMID 22673903, PMID 15489334, PMID 15632090